# Biosynthesis of nucleotide sugars - Paracoccus qomolangmaensis
KEGG pathway pqo01250
Organism: Paracoccus qomolangmaensis (Prokaryotes > Bacteria > Alphaproteobacteria > Paracoccus)
Projected from a reference pathway through KEGG orthologs, so not all of it need apply to this organism.
Only part of this genome's gene assignments is listed here.
Class: Pathway map

[UDP-MurNAc biosynthesis, Fru-6P => UDP-MurNAc (module M00995, complete in this genome)]
Step 1: D-Fructose 6-phosphate => D-Glucosamine 6-phosphate. L-Glutamine + D-Fructose 6-phosphate <=> L-Glutamate + D-Glucosamine 6-phosphate (R00768, EC 2.6.1.16). Catalysed by glutamine---fructose-6-phosphate transaminase (isomerizing): glmS (PXD02_04905).
Step 2: D-Glucosamine 6-phosphate => alpha-D-Glucosamine 1-phosphate. Reaction R02060.
Step 3: alpha-D-Glucosamine 1-phosphate => N-Acetyl-alpha-D-glucosamine 1-phosphate. Acetyl-CoA + alpha-D-Glucosamine 1-phosphate <=> CoA + N-Acetyl-alpha-D-glucosamine 1-phosphate (R05332, EC 2.3.1.157). Catalysed by bifunctional UDP-N-acetylglucosamine pyrophosphorylase / glucosamine-1-phosphate N-acetyltransferase: glmU (PXD02_04910).
Step 4: N-Acetyl-alpha-D-glucosamine 1-phosphate => UDP-N-acetyl-alpha-D-glucosamine. UTP + N-Acetyl-alpha-D-glucosamine 1-phosphate <=> Diphosphate + UDP-N-acetyl-alpha-D-glucosamine (R00416, EC 2.7.7.23). Catalysed by bifunctional UDP-N-acetylglucosamine pyrophosphorylase / glucosamine-1-phosphate N-acetyltransferase: glmU.
Step 5: UDP-N-acetyl-alpha-D-glucosamine => UDP-N-acetyl-3-(1-carboxyvinyl)-D-glucosamine. Phosphoenolpyruvate + UDP-N-acetyl-alpha-D-glucosamine <=> UDP-N-acetyl-3-(1-carboxyvinyl)-D-glucosamine + Orthophosphate (R00660, EC 2.5.1.7). Catalysed by UDP-N-acetylglucosamine 1-carboxyvinyltransferase: murA (PXD02_08865).
Step 6: UDP-N-acetyl-3-(1-carboxyvinyl)-D-glucosamine => UDP-N-acetylmuramate. Reaction R03191 or R03192.

[Further reactions]
* dTDP-glucose => dTDP-4-oxo-6-deoxy-D-glucose. dTDP-glucose <=> dTDP-4-oxo-6-deoxy-D-glucose + H2O (R06513, EC 4.2.1.46). Catalysed by dTDP-glucose 4,6-dehydratase: rfbB (PXD02_14630).
* UDP-glucose <=> UDP-alpha-D-galactose (R00291, EC 5.1.3.2). Catalysed by UDP-glucose 4-epimerase: galE (PXD02_01105).
* D-Glucose 1-phosphate => ADP-glucose. ATP + D-Glucose 1-phosphate <=> Diphosphate + ADP-glucose (R00948, EC 2.7.7.27). Catalysed by glucose-1-phosphate adenylyltransferase: glgC (PXD02_02885).

[Modules complete in this genome]
* UDP-GlcNAc biosynthesis, prokaryotes, Fru-6P => UDP-GlcNAc (M00909)
* UDP-MurNAc biosynthesis, Fru-6P => UDP-MurNAc (M00995)
